e_coli_core_irreversible (dmccloskey/SBaaS): Reactions with no subsystem
Organism: Escherichia coli str. K-12 substr. MG1655
40 reactions and 59 genes.

reaction | equation | compartment | EC | gene rule | PMID
ACKr_reverse | ADP + Acetyl phosphate → Acetate + ATP | cytosol | - | (ackA [b2296]) or (purT [b1849]) or (tdcD [b3115]) | -
ACt2r_reverse | H+ [cytosol] + Acetate [cytosol] → Acetate [extraorganism] + H+ [extraorganism] | several | - | - | -
ADK1_reverse | 2 ADP → AMP + ATP | cytosol | - | adk [b0474] | -
ATPS4r_reverse | 3 H+ [cytosol] + H2O [cytosol] + ATP [cytosol] → 4 H+ [extraorganism] + Phosphate [cytosol] + ADP [cytosol] | several | - | (atpI [b3739]) and (atpE [b3737] and atpF [b3736] and atpB [b3738]) and (atpH [b3735] and atpA [b3734] and atpD [b3732] and atpG [b3733] and atpC [b3731]) or (atpE [b3737] and atpF [b3736] and atpB [b3738]) and (atpH [b3735] and atpA [b3734] and atpD [b3732] and atpG [b3733] and atpC [b3731]) | -
CO2t_reverse | CO2 [cytosol] → CO2 [extraorganism] | several | - | none (spontaneous) | -
ENO_reverse | Phosphoenolpyruvate + H2O → D-Glycerate 2-phosphate | cytosol | - | eno [b2779] | -
G6PDH2r_reverse | H+ + 6-phospho-D-glucono-1,5-lactone + Nicotinamide adenine dinucleotide phosphate - reduced → D-Glucose 6-phosphate + Nicotinamide adenine dinucleotide phosphate | cytosol | - | zwf [b1852] | -
core E. coli biomass equation (Neidhardt Based with GAM, N metabolism) | 13.0279 Nicotinamide adenine dinucleotide phosphate - reduced + 1.496 3-Phospho-D-glycerate + 0.2557 L-Glutamine + 4.9414 L-Glutamate + 0.361 D-Erythrose 4-phosphate + 3.547 Nicotinamide adenine dinucleotide + 1.7867 Oxaloacetate + 59.81 H2O + 0.5191 Phosphoenolpyruvate + 0.0709 D-Fructose 6-phosphate + 3.7478 Acetyl-CoA + 2.8328 Pyruvate + 0.8977 alpha-D-Ribose 5-phosphate + 0.129 Glyceraldehyde 3-phosphate + 0.205 D-Glucose 6-phosphate + 59.81 ATP → 3.7478 Coenzyme A + 59.81 ADP + 59.81 Phosphate + 59.81 H+ + 3.547 Nicotinamide adenine dinucleotide - reduced + 13.0279 Nicotinamide adenine dinucleotide phosphate + 4.1182 2-Oxoglutarate | cytosol | - | - | -
AKGt2r_reverse | H+ [cytosol] + 2-Oxoglutarate [cytosol] → 2-Oxoglutarate [extraorganism] + H+ [extraorganism] | several | - | kgtP [b2587] | -
GLUDy_reverse | H+ + Nicotinamide adenine dinucleotide phosphate - reduced + 2-Oxoglutarate + Ammonium → H2O + L-Glutamate + Nicotinamide adenine dinucleotide phosphate | cytosol | - | gdhA [b1761] | -
GLUt2r_reverse | H+ [cytosol] + L-Glutamate [cytosol] → L-Glutamate [extraorganism] + H+ [extraorganism] | several | - | gltP [b4077] | -
ICDHyr_reverse | 2-Oxoglutarate + CO2 + Nicotinamide adenine dinucleotide phosphate - reduced → Isocitrate + Nicotinamide adenine dinucleotide phosphate | cytosol | - | icd [b1136] | -
ACONTb_reverse | Isocitrate → H2O + cis-Aconitate | cytosol | - | (acnB [b0118]) or (acnA [b1276]) | -
ACONTa_reverse | H2O + cis-Aconitate → Citrate | cytosol | - | (acnB [b0118]) or (acnA [b1276]) | -
GAPD_reverse | H+ + 3-Phospho-D-glyceroyl phosphate + Nicotinamide adenine dinucleotide - reduced → Nicotinamide adenine dinucleotide + Glyceraldehyde 3-phosphate + Phosphate | cytosol | - | gapA [b1779] | -
FBA_reverse | Glyceraldehyde 3-phosphate + Dihydroxyacetone phosphate → D-Fructose 1,6-bisphosphate | cytosol | - | (fbaA [b2925]) or (ydjI [b1773]) or (fbaB [b2097]) | -
TKT1_reverse | Sedoheptulose 7-phosphate + Glyceraldehyde 3-phosphate → alpha-D-Ribose 5-phosphate + D-Xylulose 5-phosphate | cytosol | - | (tktA [b2935]) or (tktB [b2465]) | -
RPE_reverse | D-Xylulose 5-phosphate → D-Ribulose 5-phosphate | cytosol | - | (rpe [b3386]) or (sgcE [b4301]) | -
RPI_reverse | D-Ribulose 5-phosphate → alpha-D-Ribose 5-phosphate | cytosol | - | (rpiA [b2914]) or (rpiB [b4090]) | -
TKT2_reverse | Glyceraldehyde 3-phosphate + D-Fructose 6-phosphate → D-Xylulose 5-phosphate + D-Erythrose 4-phosphate | cytosol | - | (tktA [b2935]) or (tktB [b2465]) | -
TALA_reverse | D-Fructose 6-phosphate + D-Erythrose 4-phosphate → Glyceraldehyde 3-phosphate + Sedoheptulose 7-phosphate | cytosol | - | (talB [b0008]) or (talA [b2464]) | -
TPI_reverse | Glyceraldehyde 3-phosphate → Dihydroxyacetone phosphate | cytosol | - | tpiA [b3919] | -
H2Ot_reverse | H2O [cytosol] → H2O [extraorganism] | several | - | aqpZ [b0875] | -
LDH_D_reverse | H+ + Pyruvate + Nicotinamide adenine dinucleotide - reduced → Nicotinamide adenine dinucleotide + D-Lactate | cytosol | - | (ldhA [b1380]) or (dld [b2133]) | -
D_LACt2_reverse | H+ [cytosol] + D-Lactate [cytosol] → D-Lactate [extraorganism] + H+ [extraorganism] | several | - | (glcA [b2975]) or (lldP [b3603]) | -
MDH_reverse | H+ + Oxaloacetate + Nicotinamide adenine dinucleotide - reduced → L-Malate + Nicotinamide adenine dinucleotide | cytosol | - | mdh [b3236] | -
FUM_reverse | L-Malate → H2O + Fumarate | cytosol | - | (fumA [b1612]) or (fumC [b1611]) or (fumB [b4122]) | -
NH4t_reverse | Ammonium [cytosol] → Ammonium [extraorganism] | several | - | amtB [b0451] | -
O2t_reverse | O2 [cytosol] → O2 [extraorganism] | several | - | none (spontaneous) | -
PGI_reverse | D-Fructose 6-phosphate → D-Glucose 6-phosphate | cytosol | - | pgi [b4025] | -
PGK_reverse | 3-Phospho-D-glyceroyl phosphate + ADP → 3-Phospho-D-glycerate + ATP | cytosol | - | pgk [b2926] | -
PGM_reverse | 3-Phospho-D-glycerate → D-Glycerate 2-phosphate | cytosol | - | (ytjC [b4395]) or (gpmM [b3612]) or (gpmA [b0755]) | -
PIt2r_reverse | H+ [cytosol] + Phosphate [cytosol] → Phosphate [extraorganism] + H+ [extraorganism] | several | - | (pitB [b2987]) or (pitA [b3493]) | -
PTAr_reverse | Coenzyme A + Acetyl phosphate → Acetyl-CoA + Phosphate | cytosol | - | (pta [b2297]) or (eutD [b2458]) | -
ACALD_reverse | H+ + Acetyl-CoA + Nicotinamide adenine dinucleotide - reduced → Nicotinamide adenine dinucleotide + Coenzyme A + Acetaldehyde | cytosol | - | (mhpF [b0351]) or (adhE [b1241]) | -
ACALDt_reverse | Acetaldehyde [cytosol] → Acetaldehyde [extraorganism] | several | - | none (spontaneous) | -
ALCD2x_reverse | H+ + Nicotinamide adenine dinucleotide - reduced + Acetaldehyde → Nicotinamide adenine dinucleotide + Ethanol | cytosol | - | (frmA [b0356]) or (adhE [b1241]) or (adhP [b1478]) | -
ETOHt2r_reverse | H+ [cytosol] + Ethanol [cytosol] → H+ [extraorganism] + Ethanol [extraorganism] | several | - | - | -
PYRt2r_reverse | H+ [cytosol] + Pyruvate [cytosol] → H+ [extraorganism] + Pyruvate [extraorganism] | several | - | - | -
SUCOAS_reverse | Phosphate + Succinyl-CoA + ADP → Coenzyme A + ATP + Succinate | cytosol | - | sucC [b0728] and sucD [b0729] | -

Genes: mhpF, adhE, ackA, purT, tdcD, acnB, acnA, adk, kgtP, frmA, adhP, atpI, atpE, atpF, atpB, atpH, atpA, atpD, atpG, atpC, glcA, lldP, eno, fbaA, ydjI, fbaB, fumA, fumC, fumB, zwf, gapA, gdhA, gltP, aqpZ, icd, ldhA, dld, mdh, amtB, pgi, pgk, ytjC, gpmM, gpmA, pitB, pitA, pta, eutD, rpe, sgcE, rpiA, rpiB, sucC, sucD, talB, talA, tktA, tktB, tpiA